KBase model GCF_000242635.2: Exchange and demand reactions
Organism: Solitalea canadensis DSM 3403
62 reactions.

Boundary reactions, extracellular space, leaves the system: CO2; Gly-Gln; Deoxyuridine; Gly-Tyr; Deoxycytidine; Gly-Phe; GLCN; Glycerol-3-phosphate; ala-L-asp-L; Gly-Cys; ala-L-glu-L; Gly-Leu; Nitrate; Hg2+; gly-glu-L; Cytidine; Deoxyadenosine; met-L-ala-L; Nitrite; HYXN; Ala-His; Adenosine; Deoxyinosine; Deoxyguanosine; Uridine; Gly-Met; Xylose; Thymidine; Cys-Gly; ala-L-Thr-L; Ala-Gln; Cd2+; Inosine; L-alanylglycine; Ala-Leu; Glycerol; gly-pro-L; gly-asn-L; gly-asp-L; PPi; Pb.

Boundary reactions, extracellular space, both ways: Fe2+; Co2+; Mg; Mn2+; Cl-; Zn2+; fe3; D-Glucose; NH3; Na+; Phosphate; Ca2+; K+; O2; H+; H2O; Cu2+; Sulfate.

Boundary reactions, cytosol, leaves the system: glycogen(n-1); S-Adenosyl-4-methylthio-2-oxobutanoate; Biomass.